GDP-mannose biosynthesis in an organism or community that the file does not name
Subsystem of filtered-Reactions.tbl (DriesClose/Validation-PaRMMoSaHN), a genome-scale metabolic model of an organism or community that the file does not name. It holds 5 reactions and 3 genes.

- D-glucose-6-phosphate <-> D-fructose-6-phosphate in the cytosol. D-glucose-6-phosphate aldose-ketose-isomerase (EC 5.3.1.9), encoded by OCPOBL_16605 or OCPOBL_20340.
- beta-D-Glucose 6-phosphate <-> D-fructose-6-phosphate in the cytosol. beta-D-Glucose 6-phosphate ketol-isomerase (EC 5.3.1.9), encoded by OCPOBL_16605 or OCPOBL_20340.
- D-mannose-6-phosphate <-> D-Mannose1-phosphate in the cytosol. D-Mannose 6-phosphate 1,6-phosphomutase (EC 5.4.2.8, 2.7.5.7), encoded by OCPOBL_27565.
- D-glucose-6-phosphate <-> beta-D-Glucose 6-phosphate in the cytosol. alpha-D-Glucose 6-phosphate ketol-isomerase (EC 5.3.1.9), encoded by OCPOBL_16605 or OCPOBL_20340.
- 6-O-phosphonato-alpha-D-glucopyranose <-> 6-O-phosphonato-beta-D-fructofuranose in the cytosol. alpha-D-Glucose 6-phosphate ketol-isomerase (EC 5.3.1.9), encoded by OCPOBL_16605 or OCPOBL_20340.

Genes: OCPOBL_16605, OCPOBL_20340, OCPOBL_27565